Bacteria_sp_5 (MetabioinfomicsLab/Sanguineti_2025_code): seed.pwy151
Organism: an organism or community that the file does not name
8 reactions and 3 genes.

- H2O + UDP-N-acetylglucosamine -> UDP + N-Acetyl-D-mannosamine in the cytosol. UDP-N-acetyl-D-glucosamine 2-epimerase (EC 5.1.3.14), encoded by mca_mca_bin_89263_contig_49691_1242_124 or mca_mca_bin_89263_contig_9522_1249_113.
- UDP-N-acetylglucosamine <-> UDP-N-acetyl-D-mannosamine in the cytosol. UDP-N-acetyl-D-glucosamine 2-epimerase (EC 5.1.3.14), encoded by mca_mca_bin_89263_contig_49691_1242_124 or mca_mca_bin_89263_contig_9522_1249_113.
- H2O + UDP-N-acetyl-D-mannosamine -> UDP + N-Acetyl-D-mannosamine in the cytosol. N-acetyl-D-mannosamine N-acetylmannosaminohydrolase (EC 5.1.3.14), encoded by mca_mca_bin_89263_contig_49691_1242_124 or mca_mca_bin_89263_contig_9522_1249_113.
- CTP + Neu5Ac -> PPi + H+ + CMP-N-acetylneuraminate in the cytosol. CTP:N-acetylneuraminate cytidylyltransferase (EC 2.7.7.43), encoded by mca_mca_bin_89263_contig_145394_1462_731.
- CTP + N-Acylneuraminate -> PPi + H+ + CMP-N-acylneuraminate in the cytosol. CTP:N-acylneuraminate cytidylyltransferase (EC 2.7.7.43), encoded by mca_mca_bin_89263_contig_145394_1462_731.
- CTP + NeuNGc -> PPi + H+ + CMP-NeuNGc in the cytosol. CTP:N-glycoloylneuraminate cytidylyltransferase (EC 2.7.7.43), encoded by mca_mca_bin_89263_contig_145394_1462_731.
- CTP + 5-acetamido-3,5-dideoxy-D-glycero-alpha-D-galacto-non-2-ulopyranosonate -> PPi + H+ + CMP-N-acetylneuraminate in the cytosol. CTP:N-acetylneuraminate cytidylyltransferase (EC 2.7.7.43), encoded by mca_mca_bin_89263_contig_145394_1462_731.
- CTP + 5-acetamido-3,5-dideoxy-D-glycero-beta-D-galacto-non-2-ulopyranosonate -> PPi + H+ + CMP-N-acetylneuraminate in the cytosol. CTP:N-acetylneuraminate cytidylyltransferase (EC 2.7.7.43), encoded by mca_mca_bin_89263_contig_145394_1462_731.

Genes: mca_mca_bin_89263_contig_49691_1242_124, mca_mca_bin_89263_contig_9522_1249_113, mca_mca_bin_89263_contig_145394_1462_731